One subsystem of GintestinalisAssemblageBGS_B (maureencarey/paradigm), a genome-scale metabolic model of an organism or community that the file does not name: 6 reactions and 6 genes.
The model file names no subsystems; reactions are grouped by the subsystem or pathway that their identifiers have in BiGG, VMH, KEGG or MetaCyc, so a group may be only a fragment of its pathway.

1. Guanosine 3',5'-cyclic phosphate 5'-nucleotidohydrolase, EC 3.1.4.17, 3.1.4.35
   3',5'-Cyclic GMP + H2O → GMP  (cytosol)
   Genes: GSB_153349-t26_1-p1

2. GMP-5'-nucleotidase, EC 3.1.3.5
   GMP + H2O → Guanosine + H+ + Phosphate  (cytosol)
   Genes: GSB_16380-t26_1-p1

3. Deoxyguanosine kinase, EC 2.7.1.113, 2.7.1.74, 2.7.1.145
   ATP + Deoxyguanosine → ADP + DGMP + H+  (cytosol)
   Genes: GSB_17451-t26_1-p1

4. Nucleoside diphosphate kinase  ATPIDP, EC 2.7.4.6
   ATP + IDP → ADP + ITP  (cytosol)
   Genes: GSB_11301-t26_1-p1 or GSB_14135-t26_1-p1

5. Guanosine 3'-diphosphate 5'-triphosphate 5'-phosphohydrolase, EC 3.6.1.11, 3.6.1.40
   Guanosine 3'-diphosphate 5'-triphosphate + H2O → 2 H+ + Phosphate + Guanosine 3',5'-bis(diphosphate)  (cytosol)
   Genes: GSB_150743-t26_1-p1

6. Deoxyadenosine kinase, EC 2.7.1.76, 2.7.1.74, 2.7.1.145
   ATP + Deoxyadenosine → ADP + DAMP + H+  (cytosol)
   Genes: GSB_17451-t26_1-p1

Subsystem: Purine metabolism